iZM4_478 (danlab-uw/zmRBA): Biomass
Organism: Zymomonas mobilis subsp. mobilis ZM4 = ATCC 31821
11 reactions and 27 genes.

1. Carbohydrate reaction
   2.639 GDP-D-mannose + 2.911 UDPglucose -> Carbohydrates (Z. mobilis) + 2.639 GDP + 2.911 UDP  (cytoplasm)

2. Biomass reaction
   0.0549 Carbohydrates (Z. mobilis) + 0.0297 DNA (Z. mobilis) + 0.0769 Lipids (Z. mobilis) + 0.0275 Peptidoglycan (Z. mobilis) + 0.527 Protein (Z. mobilis) + 0.242 RNA (Z. mobilis) + 0.0428 Small Molecules (Z. mobilis) + 85.9968 ATP + 85.9968 H2O -> 85.9968 ADP + 85.9968 H+ + 85.9968 Phosphate  (cytoplasm)

3. Hopanoids reaction
   0.07 Diplopterol + 0.024 Diploptene + 0.469 Tetrahydroxybacteriohopane + 0.43 Tetrahydroxybacteriohopane cyclitol ether + 0.564 Tetrahydroxybacteriohopane-glucosamine -> Hopanoids (Z. mobilis)  (cytoplasm)

4. Lipid reaction
   0.539 Hopanoids (Z. mobilis) + 0.461 Phospholipids (Z. mobilis) -> Lipids (Z. mobilis)  (cytoplasm)

5. Peptidoglycan reaction
   Undecaprenyl-diphospho-N-acetylmuramoyl-(N-acetylglucosamine)-L-ala-D-glu-meso-2,6-diaminopimeloyl-D-ala-D-ala -> Peptidoglycan (Z. mobilis) + H+ + Undecaprenyl diphosphate  (cytoplasm)
   Genes: ZMO0197 and ZMO0359 and ZMO0719 and ZMO0825 and ZMO1089 and ZMO1639

6. Small molecules reaction
   0.0151 10-Formyltetrahydrofolate + 0.00176 [2Fe-2S] iron-sulfur cluster + 0.0176 [4Fe-4S] iron-sulfur cluster + 0.0151 5-Methyltetrahydrofolate + 0.0151 S-Adenosyl-L-methionine + 0.000135 Biotin + 0.334 Calcium + 0.334 Chloride + 0.0389 Coenzyme A + 0.0151 Flavin adenine dinucleotide oxidized + 0.431 Fe2+ + 12.53 potassium + 0.557 magnesium + 0.0151 5,10-Methylenetetrahydrofolate + 0.000446 Molybdate + 0.124 Nicotinamide adenine dinucleotide + 0.0301 Nicotinamide adenine dinucleotide phosphate + 0.835 Ammonium + 2.245 Putrescine + 0.0151 Pyridoxal 5'-phosphate + 0.0151 Riboflavin + 0.278 Sulfate + 0.0151 5,6,7,8-Tetrahydrofolate + 0.0151 Thiamine diphosphate + 0.00373 Undecaprenyl diphosphate -> Small Molecules (Z. mobilis)  (cytoplasm)

7. Phospholipids reaction
   0.201 Phosphatidylcholine (Z. mobilis) + 0.019 Cardiolipin (Z. mobilis) + 0.794 Phosphatidylethanolamine (Z. mobilis) + 0.313 Phosphatidylglycerol (Z. mobilis) -> Phospholipids (Z. mobilis)  (cytoplasm)

8. TAGs reaction
   0.259 19 carbon cyclopropane-ACP + 0.408 Dodecanoyl-ACP (n-C12:0ACP) + 1.235 Glycerol 3-phosphate + 0.593 cis-hexadec-9-enoyl-[acyl-carrier protein] (n-C16:1) + 0.445 Myristoyl-ACP (n-C14:0ACP) + 0.111 Octadecanoyl-ACP (n-C18:0ACP) + 1.112 cis-octadec-11-enoyl-[acyl-carrier protein] (n-C18:1) + 0.556 Palmitoyl-ACP (n-C16:0ACP) + 0.222 cis-tetradec-7-enoyl-[acyl-carrier protein] (n-C14:1) -> 3.706 acyl carrier protein + Triacylglycerols (Z. mobilis) + 1.235 Phosphate  (cytoplasm) Closed in the default model.

9. Protein reaction
   0.516816 L-Alanyl-tRNA(Ala) + 0.304153 L-Arginyl-tRNA(Arg) + 0.176776 L-Asparaginyl-tRNA(Asn) + 0.280337 L-Aspartyl-tRNA(Asp) + 0.0313875 L-Cysteinyl-tRNA(Cys) + 0.156194 L-Glutaminyl-tRNA(Gln) + 0.303871 L-Glutamyl-tRNA(Glu) + 0.397806 Glycyl-tRNA(Gly) + 0.100329 L-Histidyl-tRNA(His) + 0.284017 L-Isoleucyl-tRNA(Ile) + 0.393629 L-Leucyl-tRNA(Leu) + 0.310665 L-Lysine-tRNA (Lys) + 0.114332 L-Methionyl-tRNA (Met) + 0.152929 L-Phenylalanyl-tRNA(Phe) + 0.219075 L-Prolyl-tRNA(Pro) + 0.271576 L-Seryl-tRNA(Ser) + 0.250519 L-Threonyl-tRNA(Thr) + 0.0414458 L-Tryptophanyl-tRNA(Trp) + 0.109669 L-Tyrosyl-tRNA(Tyr) + 0.370207 L-Valyl-tRNA(Val) + 9.57147 GTP + 9.57147 H2O -> Protein (Z. mobilis) + 0.516816 tRNA(Ala) + 0.304153 tRNA(Arg) + 0.176776 tRNA(Asn) + 0.280337 tRNA(Asp) + 0.0313875 tRNA(Cys) + 0.156194 tRNA(Gln) + 0.303871 tRNA (Glu) + 0.397806 tRNA(Gly) + 0.100329 tRNA(His) + 0.284017 tRNA(Ile) + 0.393629 tRNA(Leu) + 0.310665 tRNA(Lys) + 0.114332 tRNA(Met) + 0.152929 tRNA(Phe) + 0.219075 tRNA(Pro) + 0.271576 tRNA(Ser) + 0.250519 tRNA(Thr) + 0.0414458 tRNA(Trp) + 0.109669 tRNA(Tyr) + 0.370207 tRNA(Val) + 9.57147 GDP + 9.57147 Phosphate + 9.57147 H+  (cytoplasm)
   Genes: ZMO0890 and ZMO1508 and ZMO0900 and ZMO0186 and ZMO0323 and ZMO0460 and ZMO0715 and ZMO0765 and ZMO0843 and ZMO0845 and ZMO0986 and ZMO1092 and ZMO1435 and ZMO1444 and ZMO1446 and ZMO1513 and ZMO1514 and ZMO1640 and ZMO1643 and ZMO1878 and ZMO1964

10. DNA reaction
   3.238 ATP + 0.869 dATP + 0.75 dCTP + 0.75 dGTP + 0.869 dTTP + 3.238 H2O -> DNA (Z. mobilis) + 3.238 ADP + 3.238 H+ + 3.238 Phosphate + 3.238 Diphosphate  (cytoplasm)

11. RNA reaction
   0.668 ATP + 0.718 CTP + 0.929 GTP + 0.786 UTP -> RNA (Z. mobilis) + 3.101 Diphosphate  (cytoplasm)

Genes: ZMO0197, ZMO0359, ZMO0719, ZMO0825, ZMO1089, ZMO1639, ZMO0890, ZMO1508, ZMO0900, ZMO0186, ZMO0323, ZMO0460, ZMO0715, ZMO0765, ZMO0843, ZMO0845, ZMO0986, ZMO1092, ZMO1435, ZMO1444, ZMO1446, ZMO1513, ZMO1514, ZMO1640, ZMO1643, ZMO1878, ZMO1964